Cardiolipin Biosynthesis CL(i-13:0/a-17:0/a-15:0/18:2(9Z,11Z)) (SMP0055944, PW056861)

Organism: Homo sapiens
Category: Disease

Description:
Cardiolipin (CL) is an important component of the inner mitochondrial membrane where it constitutes about 20% of the total lipid composition. It is essential for the optimal function of numerous enzymes that are involved in mitochondrial energy metabolism. (Wikipedia) Cardiolipin biosynthesis occurs mainly in the mitochondria, but there also exists an alternative synthesis route for CDP-diacylglycerol that takes place in the endoplasmic reticulum. This second route may supplement this pathway. All membrane-localized enzymes are coloured dark green in the image. First, dihydroxyacetone phosphate (or glycerone phosphate) from glycolysis is used by the cytosolic enzyme glycerol-3-phosphate dehydrogenase [NAD(+)] to synthesize sn-glycerol 3-phosphate. Second, the mitochondrial outer membrane enzyme glycerol-3-phosphate acyltransferase esterifies an acyl-group to the sn-1 position of sn-glycerol 3-phosphate to form 1-acyl-sn-glycerol 3-phosphate (lysophosphatidic acid or LPA). Third, the enzyme 1-acyl-sn-glycerol-3-phosphate acyltransferase converts LPA into phosphatidic acid (PA or 1,2-diacyl-sn-glycerol 3-phosphate) by esterifying an acyl-group to the sn-2 position of the glycerol backbone. PA is then transferred to the inner mitochondrial membrane to continue cardiolipin synthesis. Fourth, magnesium-dependent phosphatidate cytidylyltransferase catalyzes the conversion of PA into CDP-diacylglycerol. Fifth, CDP-diacylglycerol--glycerol-3-phosphate 3-phosphatidyltransferase synthesizes phosphatidylglycerophosphate (PGP). Sixth, phosphatidylglycerophosphatase and protein-tyrosine phosphatase dephosphorylates PGP to form phosphatidylglycerol (PG). Last, cardiolipin synthase catalyzes the synthesis of cardiolipin by transferring a phosphatidyl group from a second CDP-diacylglycerol to PG. It requires a divalent metal cation cofactor. Newly synthesized cardiolipins undergo remodeling, a process carried out by the enzyme tafazzin. A mutated tafazzin gene disrupts this post-synthetic remodeling and causes Barth syndrome (BTHS), an X-linked human disease (PMID: 16973164). BTHS patients seem to lack acyl specificity and consequently, many potential cardiolipin species can exist (PMID: 16226238).

Proteins:
Phosphatidate cytidylyltransferase 2 (CDS2, O95674); Cardiolipin synthase (CRLS1, Q9UJA2); CDP-diacylglycerol--glycerol-3-phosphate 3-phosphatidyltransferase, mitochondrial (PGS1, Q32NB8); Glycerol-3-phosphate acyltransferase 1, mitochondrial (GPAM, Q9HCL2); Glycerol-3-phosphate dehydrogenase [NAD(+)], cytoplasmic (GPD1, P21695); Phosphatidylglycerophosphatase and protein-tyrosine phosphatase 1 (PTPMT1, Q8WUK0); 1-acyl-sn-glycerol-3-phosphate acyltransferase epsilon (AGPAT5, Q9NUQ2)

Metabolites:
Anteisoheptadecanoyl-CoA; CDP-DG(a-15:0/18:2(9Z,11Z)); CDP-DG(i-13:0/a-17:0); CL(i-13:0/a-17:0/a-15:0/18:2(9Z,11Z)); Coenzyme A; Cytidine monophosphate; Cytidine triphosphate; Dihydroxyacetone phosphate; Glycerol 3-phosphate; Hydrogen Ion; Isotridecanoyl-CoA; LPA(i-13:0/0:0); NAD; NADH; PA(i-13:0/a-17:0); PG(i-13:0/a-17:0); PGP(i-13:0/a-17:0); Phosphate; Pyrophosphate; Water

Reactions:
1. NADH + Dihydroxyacetone phosphate + Hydrogen Ion => NAD + Glycerol 3-phosphate; catalyst: Glycerol-3-phosphate dehydrogenase [NAD(+)], cytoplasmic (GPD1)
2. Isotridecanoyl-CoA + Glycerol 3-phosphate => Coenzyme A + LPA(i-13:0/0:0); catalyst: Glycerol-3-phosphate acyltransferase 1, mitochondrial (GPAM)
3. Anteisoheptadecanoyl-CoA + LPA(i-13:0/0:0) => Coenzyme A + PA(i-13:0/a-17:0); catalyst: 1-acyl-sn-glycerol-3-phosphate acyltransferase epsilon (AGPAT5)
4. Cytidine triphosphate + PA(i-13:0/a-17:0) => CDP-DG(i-13:0/a-17:0) + Pyrophosphate; catalyst: Phosphatidate cytidylyltransferase 2 (CDS2); EC 2.7.7.41
5. CDP-DG(i-13:0/a-17:0) + Glycerol 3-phosphate => Cytidine monophosphate + PGP(i-13:0/a-17:0); catalyst: CDP-diacylglycerol--glycerol-3-phosphate 3-phosphatidyltransferase, mitochondrial (PGS1); EC 2.7.8.5
6. Water + PGP(i-13:0/a-17:0) => PG(i-13:0/a-17:0) + Phosphate; catalyst: Phosphatidylglycerophosphatase and protein-tyrosine phosphatase 1 (PTPMT1)
7. CDP-DG(a-15:0/18:2(9Z,11Z)) + PG(i-13:0/a-17:0) => Cytidine monophosphate + CL(i-13:0/a-17:0/a-15:0/18:2(9Z,11Z)); catalyst: Cardiolipin synthase (CRLS1)

Linked pathways:
Glycolysis via Dihydroxyacetone phosphate

References:
PMID 16678169, PMID 21173190, PMID 22409430, PMID 18238778, PMID 16460752, PMID 24549054, PMID 7772607, PMID 14702039, PMID 17974005